PWYG-321, PWY-6113 in an organism or community that the file does not name (part 1 of 2)
Subsystem of Generated from BioCyc Pathway/Genome Database (bernardnguyen/RetSynth), a genome-scale metabolic model of an organism or community that the file does not name. It holds 177 reactions and 41 genes.

1. 3-oxo-arachidoyl-[acp] synthase (RXN1G-368), EC 2.3.1.41
   a stearoyl-[acp] + malonyl-CoA + H+ -> a 3-oxo-arachidoyl-[acp] + CO2 + CoA  (CCO-CYTOSOL)
   Genes: rv2524c

2. 3-oxo-arachidoyl-[acp] reductase (RXN1G-349), EC 1.1.1.100
   a 3-oxo-arachidoyl-[acp] + NADPH + H+ -> a (3R)-3-hydroxyarachidoyl-[acp] + NADP+  (CCO-CYTOSOL)
   Genes: (rv2524c) or (HS09992) or (YPL231W) or (AT1G24360) or (G-12256) or (b1093)

3. 3-hydroxyarchidoyl-[acp] dehydrase (RXN1G-320), EC 4.2.1.59
   a (3R)-3-hydroxyarachidoyl-[acp] -> a trans-eicos-2-enoyl-[acp] + H2O  (CCO-CYTOSOL)
   Genes: (rv2524c) or () or (b0180) or (b0954)

4. trans-eicos-2-enoyl-[acyl-carrier protein] reductase (NADPH, B-specific) (RXN1G-395), EC 1.3.1.9
   a trans-eicos-2-enoyl-[acp] + NADH + H+ -> an arachidoyl-[acp] + NAD+  (CCO-CYTOSOL)
   Genes: (rv2524c) or (G-10792) or (b1288) or (SP_0419) or (G-15301)

5. 3-oxo-behenoyl-[acp] synthase (RXN1G-445), EC 2.3.1.41
   an arachidoyl-[acp] + malonyl-CoA + H+ -> a 3-oxo-behenoyl-[acp] + CO2 + CoA  (CCO-CYTOSOL)
   Genes: rv2524c

6. RXN1G-469-R-3-hydroxybehenoyl-ACPs/NADP//3-oxo-behenoyl-ACPs/NADPH/PROTON.64., EC 1.1.1.100
   a 3-oxo-behenoyl-[acp] + NADPH + H+ -> a (3R)-3-hydroxybehenoyl-[acp] + NADP+  (CCO-CYTOSOL)
   Genes: (rv2524c) or (b1093)

7. 3-hydroxybehenoyl-[acyl-carrier protein] dehydratase (RXN1G-363), EC 4.2.1.59
   a (3R)-3-hydroxybehenoyl-[acp] -> a trans-docos-2-enoyl-[acp] + H2O  (CCO-CYTOSOL)
   Genes: (rv2524c) or (Rv0635 and RV0636) or (b0180) or (b0954)

8. trans-docos-2-enoyl-[acyl-carrier protein] isomerase (RXN1G-30), EC 5.3.3.14
   a trans-docos-2-enoyl-[acp] -> a cis-docos-3-enoyl-[acp]  (CCO-CYTOSOL)
   Genes: (Rv1141c) or (Rv1142c)

9. cis-delta5-3-oxo-C24:1-[acyl-carrier protein] synthase (RXN1G-26)
   a cis-docos-3-enoyl-[acp] + a malonyl-[acp] + H+ -> a cis-delta5-3-oxo-C24:1-[acp] + a holo-[acyl-carrier protein] + CO2  (CCO-CYTOSOL)
   Genes: RV2245

10. cis-delta5-3-oxo-C24:1-[acyl-carrier protein] reductase (RXN1G-72)
   a cis-delta5-3-oxo-C24:1-[acp] + NADPH + H+ -> a cis-delta5-3-hydroxyC24:1-[acp] + NADP+  (CCO-CYTOSOL)
   Genes: (RV1483) or (b1093)

11. cis-delta5-3-hydroxyC24:1-[acyl-carrier protein] dehydratase (RXN1G-27)
   a cis-delta5-3-hydroxyC24:1-[acp] -> a trans-delta2-cis-delta5-C24:2-[acp] + H2O  (CCO-CYTOSOL)
   Genes: Rv0635 and RV0636

12. trans-delta2-cis-delta5-C24:2-[acyl-carrier protein] reductase (NADH, B-specific) (RXN1G-171)
   a trans-delta2-cis-delta5-C24:2-[acp] + NADH + H+ -> a cis-delta5-C24:1-[acp] + NAD+  (CCO-CYTOSOL)
   Genes: RV1484

13. cis-delta7-3-oxo-C26:1-[acyl-carrier protein] synthase (RXN1G-306)
   a cis-delta5-C24:1-[acp] + a malonyl-[acp] + H+ -> a cis-delta7-3-oxo-C26:1-[acp] + a holo-[acyl-carrier protein] + CO2  (CCO-CYTOSOL)
   Genes: RV2245

14. cis-delta7-3-oxo-C26:1-[acyl-carrier protein] reductase (RXN1G-364)
   a cis-delta7-3-oxo-C26:1-[acp] + NADPH + H+ -> a cis-delta7-3-hydroxyC26:1-[acp] + NADP+  (CCO-CYTOSOL)
   Genes: (RV1483) or (b1093)

15. cis-delta7-3-hydroxyC26:1-[acyl-carrier protein] dehydratase (RXN1G-420)
   a cis-delta7-3-hydroxyC26:1-[acp] -> a trans-delta2-cis-delta7-C26:2-[acp] + H2O  (CCO-CYTOSOL)
   Genes: Rv0635 and RV0636

16. trans-delta2-cis-delta7-C26:2-[acyl-carrier protein] reductase (RXN1G-37)
   a trans-delta2-cis-delta7-C26:2-[acp] + NADH + H+ -> a cis-delta7-C26:1-[acp] + NAD+  (CCO-CYTOSOL)
   Genes: RV1484

17. cis-delta9-3-oxo-C28:1-[acyl-carrier protein] synthase (RXN1G-218)
   a cis-delta7-C26:1-[acp] + a malonyl-[acp] + H+ -> a cis-delta9-3-oxo-C28:1-[acp] + a holo-[acyl-carrier protein] + CO2  (CCO-CYTOSOL)
   Genes: RV2245

18. cis-delta9-3-oxo-C28:1-[acyl-carrier protein] reductase (RXN1G-240)
   a cis-delta9-3-oxo-C28:1-[acp] + NADPH + H+ -> a cis-delta9-3-hydroxyC28:1-[acp] + NADP+  (CCO-CYTOSOL)
   Genes: (RV1483) or (b1093)

19. cis-delta9-3-hydroxyC28:1-[acyl-carrier protein] dehydratase (RXN1G-266)
   a cis-delta9-3-hydroxyC28:1-[acp] -> a trans-delta2-cis-delta9-C28:2-[acp] + H2O  (CCO-CYTOSOL)
   Genes: Rv0635 and RV0636

20. trans-delta2-cis-delta9-C28:2-[acyl-carrier protein] reductase (RXN1G-285)
   a trans-delta2-cis-delta9-C28:2-[acp] + NADH + H+ -> a cis-delta9-C28:1-[acp] + NAD+  (CCO-CYTOSOL)
   Genes: RV1484

21. cis-delta11-3-oxo-C30:1-[acyl-carrier protein] synthase (RXN1G-138)
   a cis-delta9-C28:1-[acp] + a malonyl-[acp] + H+ -> a cis-delta11-3-oxo-C30:1-[acp] + a holo-[acyl-carrier protein] + CO2  (CCO-CYTOSOL)
   Genes: RV2245

22. cis-delta11-3-oxo-C30:1-[acyl-carrier protein] reductase (RXN1G-163)
   a cis-delta11-3-oxo-C30:1-[acp] + NADPH + H+ -> a cis-delta11-3-hydroxyC30:1-[acp] + NADP+  (CCO-CYTOSOL)
   Genes: (RV1483) or (b1093)

23. cis-delta11-3-hydroxyC30:1-[acyl-carrier protein] dehydratase (RXN1G-188)
   a cis-delta11-3-hydroxyC30:1-[acp] -> a trans-delta2-cis-delta11-C30:2-[acp] + H2O  (CCO-CYTOSOL)
   Genes: Rv0635 and RV0636

24. trans-delta2-cis-delta11-C30:2[acyl-carrier protein] reductase (RXN1G-210)
   a trans-delta2-cis-delta11-C30:2-[acp] + NADH + H+ -> a cis-delta11-C30:1-[acp] + NAD+  (CCO-CYTOSOL)
   Genes: RV1484

25. cis-delta13-3-oxo-C32:1-[acyl-carrier protein] synthase (RXN1G-236)
   a cis-delta11-C30:1-[acp] + a malonyl-[acp] + H+ -> a cis-delta13-3-oxo-C32:1-[acp] + a holo-[acyl-carrier protein] + CO2  (CCO-CYTOSOL)
   Genes: RV2245

26. cis-delta13-3-oxo-C32:1-[acyl-carrier protein] reductase (RXN1G-260)
   a cis-delta13-3-oxo-C32:1-[acp] + NADPH + H+ -> a cis-delta13-3-hydroxyC32:1-[acp] + NADP+  (CCO-CYTOSOL)
   Genes: (RV1483) or (b1093)

27. cis-delta13-3-hydroxyC32:1-[acyl-carrier protein] dehydratase (RXN1G-279)
   a cis-delta13-3-hydroxyC32:1-[acp] -> a trans-delta2-cis-delta13-C32:2-[acp] + H2O  (CCO-CYTOSOL)
   Genes: Rv0635 and RV0636

28. trans-delta2-cis-delta13-C32:2-[acyl-carrier protein] reductase (RXN1G-299)
   a trans-delta2-cis-delta13-C32:2-[acp] + NADH + H+ -> a cis-delta13-C32:1-[acp] + NAD+  (CCO-CYTOSOL)
   Genes: RV1484

29. cis-delta15-3-oxo-C34:1-[acyl-carrier protein] synthase (RXN1G-324)
   a cis-delta13-C32:1-[acp] + a malonyl-[acp] + H+ -> a cis-delta15-3-oxo-C34:1-[acp] + a holo-[acyl-carrier protein] + CO2  (CCO-CYTOSOL)
   Genes: RV2245

30. cis-delta15-3-oxo-C34:1-[acyl-carrier protein] reductase (RXN1G-358)
   a cis-delta15-3-oxo-C34:1-[acp] + NADPH + H+ -> a cis-delta15-3-hydroxyC34:1-[acp] + NADP+  (CCO-CYTOSOL)
   Genes: (RV1483) or (b1093)

31. cis-delta15-3-hydroxyC34:1-[acyl-carrier protein] dehydratase (RXN1G-377)
   a cis-delta15-3-hydroxyC34:1-[acp] -> a trans-delta2-cis-delta15-C34:2-[acp] + H2O  (CCO-CYTOSOL)
   Genes: Rv0635 and RV0636

32. trans-delta2-cis-delta15-C34:2-[acyl-carrier protein] reductase (NADPH, B-specific) (RXN1G-396)
   a trans-delta2-cis-delta15-C34:2-[acp] + NADH + H+ -> a cis-delta15-C34:1-[acp] + NAD+  (CCO-CYTOSOL)
   Genes: RV1484

33. cis-delta17-3-oxo-C36:1-[acyl-carrier protein] synthase (RXN1G-840)
   a cis-delta15-C34:1-[acp] + a malonyl-[acp] + H+ -> a cis-delta17-3-oxo-C36:1-[acp] + a holo-[acyl-carrier protein] + CO2  (CCO-CYTOSOL)
   Genes: RV2245

34. cis-delta17-3-oxo-C36:1-[acyl-carrier protein] reductase (RXN1G-881)
   a cis-delta17-3-oxo-C36:1-[acp] + NADPH + H+ -> a cis-delta17-3-hydroxyC36:1-[acp] + NADP+  (CCO-CYTOSOL)
   Genes: (RV1483) or (b1093)

35. cis-delta17-3-hydroxyC36:1-[acyl-carrier protein] dehydratase (RXN1G-912)
   a cis-delta17-3-hydroxyC36:1-[acp] -> a trans-delta2-cis-delta17-C36:2-[acp] + H2O  (CCO-CYTOSOL)
   Genes: Rv0635 and RV0636

36. trans-delta2-cis-delta17-C36:2-[acyl-carrier protein] reductase (RXN1G-962)
   a trans-delta2-cis-delta17-C36:2-[acp] + NADH + H+ -> a cis-delta17-C36:1-[acp] + NAD+  (CCO-CYTOSOL)
   Genes: RV1484

37. cis-delta19-3-oxo-C38:1-[acyl-carrier protein] synthase (RXN1G-1003)
   a cis-delta17-C36:1-[acp] + a malonyl-[acp] + H+ -> a cis-delta19-3-oxo-C38:1-[acp] + a holo-[acyl-carrier protein] + CO2  (CCO-CYTOSOL)
   Genes: RV2245

38. cis-delta19-3-oxo-C38:1-[acyl-carrier protein] reductase (RXN1G-1053)
   a cis-delta19-3-oxo-C38:1-[acp] + NADPH + H+ -> a cis-delta19-3-hydroxyC38:1-[acp] + NADP+  (CCO-CYTOSOL)
   Genes: (RV1483) or (b1093)

39. cis-delta19-3-hydroxyC38:1-[acyl-carrier protein] dehydratase (RXN1G-1084), EC 4.2.1.59
   a cis-delta19-3-hydroxyC38:1-[acp] -> a trans-delta2-cis-delta19-C38:2-[acp] + H2O  (CCO-CYTOSOL)
   Genes: Rv0635 and RV0636

40. trans-delta2-cis-delta19-C38:2-[acyl-carrier protein] reductase (RXN1G-1130)
   a trans-delta2-cis-delta19-C38:2-[acp] + NADH + H+ -> a cis-delta19-C38:1-[acp] + NAD+  (CCO-CYTOSOL)
   Genes: RV1484

41. cis-delta21-3-oxo-C40:1-[acyl-carrier protein] synthase (RXN1G-132)
   a cis-delta19-C38:1-[acp] + a malonyl-[acp] + H+ -> a cis-delta21-3-oxo-C40:1-[acp] + a holo-[acyl-carrier protein] + CO2  (CCO-CYTOSOL)
   Genes: RV2245

42. cis-delta21-3-oxo-C40:1-[acyl-carrier protein] reductase (RXN1G-287)
   a cis-delta21-3-oxo-C40:1-[acp] + NADPH + H+ -> a cis-delta21-3-hydroxyC40:1-[acp] + NADP+  (CCO-CYTOSOL)
   Genes: (RV1483) or (b1093)

43. cis-delta21-3-hydroxyC40:1-[acyl-carrier protein] dehydratase (RXN1G-355)
   a cis-delta21-3-hydroxyC40:1-[acp] -> a trans-delta2-cis-delta21-C40:2-[acp] + H2O  (CCO-CYTOSOL)
   Genes: Rv0635 and RV0636

44. trans-delta2-cis-delta21-C40:2-[acyl-carrier protein] isomerase (RXN1G-53), EC 5.3.3.14
   a trans-delta2-cis-delta21-C40:2-[acp] -> a cis,cis-delta3,21-C40:2-[acp]  (CCO-CYTOSOL)
   Genes: (Rv1141c) or (Rv1142c)

45. cis,cis-delta5,23-3-oxo-C42:2-[acyl-carrier protein] synthase (RXN1G-79)
   a cis,cis-delta3,21-C40:2-[acp] + a malonyl-[acp] + H+ -> a cis,cis-delta5,23-3-oxo-C42:2-[acp] + a holo-[acyl-carrier protein] + CO2  (CCO-CYTOSOL)
   Genes: Rv2246

46. cis,cis-delta5,23-3-oxo-C42:2-[acyl-carrier protein] reductase (RXN1G-182)
   a cis,cis-delta5,23-3-oxo-C42:2-[acp] + NADPH + H+ -> a cis,cis-delta5,23-3-hydroxyC42:2-[acp] + NADP+  (CCO-CYTOSOL)
   Genes: RV1483

47. cis,cis-delta5,23-3-hydroxyC42:2-[acyl-carrier protein] dehydratase (RXN1G-214)
   a cis,cis-delta5,23-3-hydroxyC42:2-[acp] -> a trans-delta2-cis,cis-delta5,23-C42:3-[acp] + H2O  (CCO-CYTOSOL)
   Genes: Rv0635 and RV0636

48. trans-delta2-cis,cis-delta5,23-C42:3-[acyl-carrier protein] reductase (RXN1G-248)
   a trans-delta2-cis,cis-delta5,23-C42:3-[acp] + NADH + H+ -> a cis,cis-delta5,23-C42:2-[acp] + NAD+  (CCO-CYTOSOL)
   Genes: RV1484

49. cis,cis-delta7,25-3-oxo-C44:2-[acyl-carrier protein] synthase (RXN1G-334)
   a cis,cis-delta5,23-C42:2-[acp] + a malonyl-[acp] + H+ -> a cis,cis-delta7,25-3-oxo-C44:2-[acp] + a holo-[acyl-carrier protein] + CO2  (CCO-CYTOSOL)
   Genes: Rv2246

50. cis,cis-delta7,25-3-oxo-C44:2-[acyl-carrier protein] reductase (RXN1G-384)
   a cis,cis-delta7,25-3-oxo-C44:2-[acp] + NADPH + H+ -> a cis,cis-delta7,25-3-hydroxyC44:2-[acp] + NADP+  (CCO-CYTOSOL)
   Genes: RV1483

51. 3-cis,cis-delta7,25-3-hydroxyC44:2-[acyl-carrier protein] dehydratase (RXN1G-425)
   a cis,cis-delta7,25-3-hydroxyC44:2-[acp] -> a trans-delta2-cis,cis-delta7,25-C44:3-[acp] + H2O  (CCO-CYTOSOL)
   Genes: RV0636 and Rv0637

52. trans-delta2-cis,cis-delta7,25-C44:3-[acyl-carrier protein] reductase (RXN1G-468)
   a trans-delta2-cis,cis-delta7,25-C44:3-[acp] + NADH + H+ -> a cis,cis-delta7,25-C44:2-[acp] + NAD+  (CCO-CYTOSOL)
   Genes: RV1484

53. cis,cis-delta9,27-3-oxo-C46:2-[acyl-carrier protein] synthase (RXN1G-557)
   a cis,cis-delta7,25-C44:2-[acp] + a malonyl-[acp] + H+ -> a cis,cis-delta9,27-3-oxo-C46:2-[acp] + a holo-[acyl-carrier protein] + CO2  (CCO-CYTOSOL)
   Genes: Rv2246

54. cis,cis-delta9,27-3-oxo-C46:2-[acyl-carrier protein] reductase (RXN1G-613)
   a cis,cis-delta9,27-3-oxo-C46:2-[acp] + NADPH + H+ -> a cis,cis-delta9,27-3-hydroxyC46:2-[acp] + NADP+  (CCO-CYTOSOL)
   Genes: RV1483

55. 3-cis,cis-delta9,27-3-hydroxyC46:2-[acyl-carrier protein] dehydratase (RXN1G-645)
   a cis,cis-delta9,27-3-hydroxyC46:2-[acp] -> a trans-delta2-cis,cis-delta9,27-C46:3-[acp] + H2O  (CCO-CYTOSOL)
   Genes: RV0636 and Rv0637

56. trans-delta2-cis,cis-delta9,27-C46:3-[acyl-carrier protein] reductase (RXN1G-686)
   a trans-delta2-cis,cis-delta9,27-C46:3-[acp] + NADH + H+ -> a cis,cis-delta9,27-C46:2-[acp] + NAD+  (CCO-CYTOSOL)
   Genes: RV1484

57. cis,cis-delta11,29-3-oxo-C48:2-[acyl-carrier protein] synthase (RXN1G-818)
   a cis,cis-delta9,27-C46:2-[acp] + a malonyl-[acp] + H+ -> a cis,cis-delta11,29-3-oxo-C48:2-[acp] + a holo-[acyl-carrier protein] + CO2  (CCO-CYTOSOL)
   Genes: Rv2246

58. cis,cis-delta11,29-3-oxo-C48:2-[acyl-carrier protein] reductase (RXN1G-853)
   a cis,cis-delta11,29-3-oxo-C48:2-[acp] + NADPH + H+ -> a cis,cis-delta11,29-3-hydroxy C48:2-[acp] + NADP+  (CCO-CYTOSOL)
   Genes: RV1483

59. cis,cis-delta11,29-3-hydroxyC48:2-[acyl-carrier protein] dehydratase (RXN1G-884)
   a cis,cis-delta11,29-3-hydroxy C48:2-[acp] -> a trans-delta2-cis,cis-delta11,29-C48:3-[acp] + H2O  (CCO-CYTOSOL)
   Genes: RV0636 and Rv0637

60. trans-delta2-cis,cis-delta11,29-C48:3-[acyl-carrier protein] reductase (RXN1G-915)
   a trans-delta2-cis,cis-delta11,29-C48:3-[acp] + NADH + H+ -> a cis,cis-delta11,29-C48:2-[acp] + NAD+  (CCO-CYTOSOL)
   Genes: RV1484

61. cis,cis-delta13,31-3-oxo-C50:2-[acyl-carrier protein] synthase (RXN1G-1015)
   a cis,cis-delta11,29-C48:2-[acp] + a malonyl-[acp] + H+ -> a cis,cis-delta13,31-3-oxo-C50:2-[acp] + a holo-[acyl-carrier protein] + CO2  (CCO-CYTOSOL)
   Genes: Rv2246

62. cis,cis-delta13,31-3-oxo-C50:2-[acyl-carrier protein] reductase (RXN1G-1050)
   a cis,cis-delta13,31-3-oxo-C50:2-[acp] + NADPH + H+ -> a cis,cis-delta13,31-3-hydroxy C50:2-[acp] + NADP+  (CCO-CYTOSOL)
   Genes: RV1483

63. cis,cis-delta13,31-3-hydroxyC50:2-[acyl-carrier protein] dehydratase (RXN1G-1081)
   a cis,cis-delta13,31-3-hydroxy C50:2-[acp] -> a trans-delta2-cis,cis-delta13,31-C50:3-[acp] + H2O  (CCO-CYTOSOL)
   Genes: RV0636 and Rv0637

64. trans-delta2-cis,cis-delta13,31-C50:3-[acyl-carrier protein] reductase (RXN1G-1117)
   a trans-delta2-cis,cis-delta13,31-C50:3-[acp] + NADH + H+ -> a cis,cis-delta13,31-C50:2-[acp] + NAD+  (CCO-CYTOSOL)
   Genes: RV1484

65. cis,cis-delta15,33-3-oxo-C52:2-[acyl-carrier protein] synthase (RXN1G-1212)
   a cis,cis-delta13,31-C50:2-[acp] + a malonyl-[acp] + H+ -> a cis,cis-delta15,33-3-oxo-C52:2-[acp] + a holo-[acyl-carrier protein] + CO2  (CCO-CYTOSOL)
   Genes: Rv2246

66. cis,cis-delta15,33-3-oxo-C52:2-[acyl-carrier protein] reductase (RXN1G-1247)
   a cis,cis-delta15,33-3-oxo-C52:2-[acp] + NADPH + H+ -> a cis,cis-delta15,33-3-hydroxy C52:2-[acp] + NADP+  (CCO-CYTOSOL)
   Genes: RV1483

67. cis,cis-delta15,33-3-hydroxyC52:2-[acyl-carrier protein] dehydratase (RXN1G-1278)
   a cis,cis-delta15,33-3-hydroxy C52:2-[acp] -> a trans-delta2-cis,cis-delta15,33-C52:3-[acp] + H2O  (CCO-CYTOSOL)
   Genes: RV0636 and Rv0637

68. trans-delta2-cis,cis-delta15,33-C52:3-[acyl-carrier protein] reductase (NADPH, B-specific) (RXN1G-1325)
   a trans-delta2-cis,cis-delta15,33-C52:3-[acp] + NADH + H+ -> a cis,cis-delta15,33-C52:2-[acp] + NAD+  (CCO-CYTOSOL)
   Genes: RV1484

69. cis,cis-delta17,35-3-oxo-C54:2-[acyl-carrier protein] synthase (RXN1G-94)
   a cis,cis-delta15,33-C52:2-[acp] + a malonyl-[acp] + H+ -> a cis,cis-delta17,35-3-oxo-C54:2-[acp] + a holo-[acyl-carrier protein] + CO2  (CCO-CYTOSOL)
   Genes: Rv2246

70. cis,cis-delta17,35-3-oxo-C54:2-[acyl-carrier protein] reductase (RXN1G-184)
   a cis,cis-delta17,35-3-oxo-C54:2-[acp] + NADPH + H+ -> a cis,cis-delta17,35-3-hydroxyC54:2-[acp] + NADP+  (CCO-CYTOSOL)
   Genes: RV1483

71. cis,cis-delta17,35-3-hydroxyC54:2-[acyl-carrier protein] dehydratase (RXN1G-220), EC 4.2.1.59
   a cis,cis-delta17,35-3-hydroxyC54:2-[acp] -> a trans-delta2-cis,cis-delta17,35-C54:3-[acp] + H2O  (CCO-CYTOSOL)
   Genes: RV0636 and Rv0637

72. trans-delta2-cis,cis-delta17,35-C54:3-[acyl-carrier protein] reductase (RXN1G-276)
   a trans-delta2-cis,cis-delta17,35-C54:3-[acp] + NADH + H+ -> a cis,cis-delta17,35-C54:2-[acp] + NAD+  (CCO-CYTOSOL)
   Genes: RV1484

73. cis,cis-delta19,37-3-oxo-C56:2-[acyl-carrier protein] synthase (RXN1G-374)
   a cis,cis-delta17,35-C54:2-[acp] + a malonyl-[acp] + H+ -> a cis,cis-delta19,37-3-oxo-C56:2-[acp] + a holo-[acyl-carrier protein] + CO2  (CCO-CYTOSOL)
   Genes: Rv2246

74. cis,cis-delta19,37-3-oxo-C56:2-[acyl-carrier protein] reductase (RXN1G-409)
   a cis,cis-delta19,37-3-oxo-C56:2-[acp] + NADPH + H+ -> a cis,cis-delta19,37-3-hydroxy-C56:2-[acp] + NADP+  (CCO-CYTOSOL)
   Genes: RV1483

75. 3-cis,cis-delta19,37-3-hydroxyC56:2-[acyl-carrier protein] dehydratase (RXN1G-440)
   a cis,cis-delta19,37-3-hydroxy-C56:2-[acp] -> a trans-delta2-cis,cis-delta19,37-C56:3-[acp] + H2O  (CCO-CYTOSOL)
   Genes: RV0636 and Rv0637

76. trans-delta2-cis,cis-delta19,37-C56:3-[acyl-carrier protein] reductase (RXN1G-471)
   a trans-delta2-cis,cis-delta19,37-C56:3-[acp] + NADH + H+ -> a cis,cis-delta19-37-C56:2-[acp] + NAD+  (CCO-CYTOSOL)
   Genes: RV1484

77. cis,cis-delta21,39-3-oxo-C58:2-[acyl-carrier protein] synthase (RXN1G-582)
   a cis,cis-delta19-37-C56:2-[acp] + a malonyl-[acp] + H+ -> a cis,cis-delta21,39-3-oxo-C58:2-[acp] + a holo-[acyl-carrier protein] + CO2  (CCO-CYTOSOL)
   Genes: Rv2246

78. cis,cis-delta21,39-3-oxo-C58:2-[acyl-carrier protein] reductase (RXN1G-617)
   a cis,cis-delta21,39-3-oxo-C58:2-[acp] + NADPH + H+ -> a cis,cis-delta21,39-3-hydroxyC58:2-[acp] + NADP+  (CCO-CYTOSOL)
   Genes: RV1483

79. 3-cis-delta21,39-3-hydroxyC58:2-[acyl-carrier protein] dehydratase (RXN1G-648)
   a cis,cis-delta21,39-3-hydroxyC58:2-[acp] -> a trans-delta2-cis,cis-delta21,39-C58:3-[acp] + H2O  (CCO-CYTOSOL)
   Genes: RV0636 and Rv0637

80. trans-delta2-cis,cis-delta21,39-C58:3-[acyl-carrier protein] reductase (RXN1G-679)
   a trans-delta2-cis,cis-delta21,39-C58:3-[acp] + NADH + H+ -> a cis,cis-delta21,39-C58:2-[acp] + NAD+  (CCO-CYTOSOL)
   Genes: RV1484

81. cis,cis-delta21,39-C58:2-[acp] reductase (RXN1G-3613), EC 2.1.1.-
   a cis,cis-delta21,39-C58:2-[acp] + S-adenosyl-L-methionine + H2O -> a cis-delta21-39-hydroxy-40-methyl-C59:1-[acp] + S-adenosyl-L-homocysteine + H+  (CCO-CYTOSOL)
   Genes: RV0642C

82. RXN-15338, EC 1.1.1.-
   a cis-delta21-39-hydroxy-40-methyl-C59:1-[acp] + an oxidized electron acceptor -> a cis-delta21-39-oxo-40-methyl-C59:1-[acp] + a reduced electron acceptor  (CCO-CYTOSOL)
   Genes: Rv0161

83. 3-oxo-C86-trans-methoxy-mycolate-reductase (RXN1G-1528), EC 1.1.-.-
   a 3-oxo-C86-trans-methoxy-mycolate-[pks13] + a reduced electron acceptor -> a C86-trans-methoxy-mycolate-[pks13] + an oxidized electron acceptor  (CCO-CYTOSOL)
   Genes: Rv2509

84. RXN-15339, EC 1.1.-.-
   a trans-delta20-39-hydroxy-40-methyl-C60:1-[acp] + an oxidized electron acceptor -> a trans-delta20-39-oxo-40-methyl-C60:1-[acp] + a reduced electron acceptor  (CCO-CYTOSOL)
   Genes: Rv0161

85. 3-oxo-C85-cis-methoxy-mycolate reductase (RXN1G-1527), EC 1.1.-.-
   a 3-oxo-C85-cis-methoxy-mycolate-[pks13] + a reduced electron acceptor -> a C85-cis-methoxy-mycolate-[pks13] + an oxidized electron acceptor  (CCO-CYTOSOL)
   Genes: Rv2509

86. C85-cis-mycolate O-mycolyltransferase (RXN1G-289)
   a C85-cis-methoxy-mycolate-[pks13] + D-mannopyranosyl-1-phosphoheptaprenol -> 6-O-cis-methoxy-mycolyl-beta-D-mannopyranosyl-1-phosphoheptaprenol + polyketide synthase PKS13  (CCO-CYTOSOL)
   Genes: Rv3802c

87. 6-O-cis-methoxy-mycolyl-trehalose O-mycolyltransferase (RXN1G-808)
   6-O-cis-methoxy-mycolyl-beta-D-mannopyranosyl-1-phosphoheptaprenol + alpha,alpha-trehalose 6-phosphate -> 6-O-cis-methoxy-mycolyl-trehalose 6-phosphate + D-mannopyranosyl-1-phosphoheptaprenol  (CCO-CYTOSOL)
   Genes: Rv1228

88. C87-trans-keto-mycolate O-mycolyltransferase (RXN1G-292)
   a C87-trans-keto-mycolate-[pks13] + D-mannopyranosyl-1-phosphoheptaprenol -> 6-O-trans-keto-mycolyl-beta-D-mannopyranosyl-1-phosphoheptaprenol + polyketide synthase PKS13  (CCO-CYTOSOL)
   Genes: Rv3802c

89. 6-O-trans-keto-mycolyl-trehalose O-mycolyltransferase (RXN1G-811)
   6-O-trans-keto-mycolyl-beta-D-mannopyranosyl-1-phosphoheptaprenol + alpha,alpha-trehalose 6-phosphate -> 6-O-trans-keto-mycolyl-trehalose 6-phosphate + D-mannopyranosyl-1-phosphoheptaprenol  (CCO-CYTOSOL)
   Genes: Rv1228

90. C78-alpha-mycolate-O-mycolyltransferase (RXN1G-288)
   a C78-alpha-mycolate-[pks13] + D-mannopyranosyl-1-phosphoheptaprenol -> 6-O-mycolyl-beta-D-mannopyranosyl-1-phosphoheptaprenol + polyketide synthase PKS13  (CCO-CYTOSOL)
   Genes: Rv3802c

91. 6-O-mycolyl-trehalose O-mycolyltransferase (RXN1G-807)
   6-O-mycolyl-beta-D-mannopyranosyl-1-phosphoheptaprenol + alpha,alpha-trehalose 6-phosphate -> 6-O-alpha-mycolyl-trehalose 6-phosphate + D-mannopyranosyl-1-phosphoheptaprenol  (CCO-CYTOSOL)
   Genes: Rv1228